Transport, ABC system in an organism or community that the file does not name
Subsystem of SRR9221948.asm1 (Gibbons-Lab/2021_microbiome_course_data), a genome-scale metabolic model of an organism or community that the file does not name. It holds 7 reactions and 7 genes.
The model file names no subsystems; reactions are grouped by the subsystem or pathway that their identifiers have in BiGG, VMH, KEGG or MetaCyc, so a group may be only a fragment of its pathway.

reaction | equation | compartment | EC | gene rule | PMID
4ABUTabcpp: GABA transport via ABC system  periplasm | 4-Aminobutanoate [periplasm] + ATP [cytosol] + H2O [cytosol] => 4-Aminobutanoate [cytosol] + ADP [cytosol] + H+ [cytosol] + Phosphate [cytosol] | several | - | k141_173_58 and k141_173_59 | -
5APTNabcpp: D amino valeric acid transport via ABC system  periplasm | 5-Aminopentanoate [periplasm] + ATP [cytosol] + H2O [cytosol] => 5-Aminopentanoate [cytosol] + ADP [cytosol] + H+ [cytosol] + Phosphate [cytosol] | several | - | k141_140_14 | -
CARNabcpp: Carnosine transport via ABC system  periplasm | ATP [cytosol] + L-Carnosine [periplasm] + H2O [cytosol] => ADP [cytosol] + L-Carnosine [cytosol] + H+ [cytosol] + Phosphate [cytosol] | several | - | - | -
PACALtabcpp: Phenylacetaldehyde transport via ABC system  periplasm | ATP [cytosol] + H2O [cytosol] + Phenylacetaldehyde [periplasm] => ADP [cytosol] + H+ [cytosol] + Phenylacetaldehyde [cytosol] + Phosphate [cytosol] | several | - | k141_93_17 | -
PEAtabcpp: Phenyl ethylamine transport via ABC system  periplasm | ATP [cytosol] + H2O [cytosol] + Phenethylamine [periplasm] => ADP [cytosol] + H+ [cytosol] + Phenethylamine [cytosol] + Phosphate [cytosol] | several | - | k141_93_17 | -
SHEME2abcpp: Siroheme transport via ABC system  periplasm to cytosol | ATP [cytosol] + H2O [cytosol] + Siroheme [periplasm] => ADP [cytosol] + H+ [cytosol] + Phosphate [cytosol] + Siroheme [cytosol] | several | - | k141_170_3 and k141_48_134 | -
UREAabcpp: Urea transport via ABC system (periplasm) | ATP [cytosol] + H2O [cytosol] + Urea [periplasm] => ADP [cytosol] + H+ [cytosol] + Phosphate [cytosol] + Urea [cytosol] | several | - | k141_72_49 | -